GCF_964251955.1 (pascalaldo/bigg_models_data): Glutamate metabolism
Organism: an organism or community that the file does not name
6 reactions and 12 genes.
The model file names no subsystems; reactions are grouped by the subsystem or pathway that their identifiers have in BiGG, VMH, KEGG or MetaCyc, so a group may be only a fragment of its pathway.

1. UDP N acetylglucosamine diphosphorylase (UDPACGLP), EC 2.7.7.23
   N-Acetyl-D-glucosamine 1-phosphate + H+ + UTP <-> Diphosphate + UDP-N-acetyl-D-galactosamine  (cytosol)
   Genes: CLOINNGCF_964251955_04620
   MetaNetX MNXR105047

2. Glutamine synthetase (GLNS), EC 6.3.1.2
   ATP + L-Glutamate + Ammonium -> ADP + L-Glutamine + H+ + Phosphate  (cytosol)
   Genes: CLOINNGCF_964251955_00295 or CLOINNGCF_964251955_01250
   Rhea 16169, 16170; KEGG R00253; MetaNetX MNXR100024

3. Glutaminase (GLUN), EC 1.4.1.13, 1.4.7.1, 3.5.1.2, 3.5.1.38, 4.3.3.6, 6.3.4.2, 6.3.5.2, 6.3.5.4, 6.3.5.5
   L-Glutamine + H2O -> L-Glutamate + Ammonium  (cytosol)
   Genes: CLOINNGCF_964251955_00480 or CLOINNGCF_964251955_19985
   Rhea 15889, 15890; KEGG R00256; MetaNetX MNXR100030

4. Glutamate dehydrogenase (NADP) (GLUDy), EC 1.4.1.13, 1.4.1.3, 1.4.1.4
   L-Glutamate + H2O + NADP+ <-> 2-Oxoglutarate + H+ + NADPH + Ammonium  (cytosol)
   Genes: CLOINNGCF_964251955_01230 or CLOINNGCF_964251955_05860
   Rhea 11612, 11613; KEGG R00248; MetaNetX MNXR100086

5. Glutamate synthase  NADH2 (GLUSx), EC 1.4.1.14
   2-Oxoglutarate + L-Glutamine + H+ + NADH -> 2 L-Glutamate + NAD+  (cytosol)
   Genes: CLOINNGCF_964251955_00480 or (CLOINNGCF_964251955_01055 and CLOINNGCF_964251955_01235 and CLOINNGCF_964251955_01240 and CLOINNGCF_964251955_01245)
   Rhea 13753, 13754; KEGG R00093; MetaNetX MNXR100289

6. Glutamate synthase (NADPH) (GLUSy), EC 1.4.1.13
   2-Oxoglutarate + L-Glutamine + H+ + NADPH -> 2 L-Glutamate + NADP+  (cytosol)
   Genes: CLOINNGCF_964251955_00480 or CLOINNGCF_964251955_01240 or (CLOINNGCF_964251955_01240 and CLOINNGCF_964251955_08560)
   Rhea 15501, 15502; KEGG R00114; MetaNetX MNXR100291